glycogen biosynthesis III (from alpha-maltose 1-phosphate) in an organism or community that the file does not name
Subsystem of BF (cumbof/muODE), a genome-scale metabolic model of an organism or community that the file does not name. It holds 7 reactions and 2 genes.

reaction | equation | compartment | EC | gene rule | PMID
alpha-D-Glucose 1-phosphate 1,6-phosphomutase | Glucose-1-phosphate <-> D-glucose-6-phosphate | cytosol | 5.4.2.2 | CR626927_1_1327 | -
D-Ribose 1,5-phosphomutase | Ribose 1-phosphate <-> ribose-5-phosphate | cytosol | 5.4.2.2 | CR626927_1_1327 | -
alpha-D-Hexose 1-phosphate 1,6-phosphomutase | alpha-D-Hexose 1-phosphate <-> alpha-D-Hexose 6-phosphate | cytosol | 5.4.2.2 | CR626927_1_1327 | -
1,4-alpha-glucan branching enzyme (glycogen -> bglycogen) | branching glycogen -> Glycogen | cytosol | 2.4.1.18 | CR626927_1_2260 | -
1,4-alpha-glucan branching enzyme | Amylose <-> Glycogen | cytosol | 2.4.1.18 | CR626927_1_2260 | -
alpha-D-glucose 1,6-phosphomutase | Glucose-1-phosphate <-> beta-D-Glucose 6-phosphate | cytosol | 5.4.2.2 | CR626927_1_1327 | -
D-Ribose 1,5-phosphomutase | Ribose 1-phosphate <-> alpha-D-Ribose 5-phosphate | cytosol | 5.4.2.2 | CR626927_1_1327 | -